1,3-propanediol biosynthesis (engineered) in an organism or community that the file does not name
Subsystem of filtered-Reactions.tbl (DriesClose/Validation-PaRMMoSaHN), a genome-scale metabolic model of an organism or community that the file does not name. It holds 28 reactions and 7 genes.

reaction | equation | compartment | EC | gene rule | PMID
rxn00558_c0: D-glucose-6-phosphate aldose-ketose-isomerase | D-glucose-6-phosphate ⇌ D-fructose-6-phosphate | cytosol | 5.3.1.9 | KMAKEL_10555 | -
rxn00545_c0: ATP:D-fructose-6-phosphate 1-phosphotransferase | ATP + D-fructose-6-phosphate → H+ + ADP + D-fructose-1,6-bisphosphate | cytosol | 2.7.1.11 | KMAKEL_06365 or KMAKEL_07600 | -
rxn00786_c0: D-fructose-1,6-bisphosphate D-glyceraldehyde-3-phosphate-lyase (glycerone-phosphate-forming) | D-fructose-1,6-bisphosphate ⇌ Glycerone-phosphate + Glyceraldehyde3-phosphate | cytosol | 4.1.2.13, 4.1.2.7 | KMAKEL_03410 | -
rxn00611_c0: sn-Glycerol-3-phosphate:NAD+ 2-oxidoreductase | H+ + NADH + Glycerone-phosphate → NAD + Glycerol-3-phosphate | cytosol | 1.1.1.8 | KMAKEL_16285 | -
rxn01334_c0: Sedoheptulose 1,7-bisphosphate D-glyceraldehyde-3-phosphate-lyase | Sedoheptulose 1,7-bisphosphate ⇌ Glycerone-phosphate + D-Erythrose4-phosphate | cytosol | 4.1.2.13, 4.1.2.7 | KMAKEL_03410 | -
rxn01870_c0: D-Fructose 1-phosphate D-glyceraldehyde-3-phosphate-lyase | D-fructose-1-phosphate ⇌ Glycerone-phosphate + D-Glyceraldehyde | cytosol | 4.1.2.13, 4.1.2.7 | KMAKEL_03410 | -
rxn15116_c0: beta-D-fructose-1,6-bisphosphate D-glyceraldehyde-3-phosphate-lyase (glycerone-phosphate-forming) | 1,6-di-O-phosphonato-beta-D-fructofuranose ⇌ Glycerone-phosphate + Glyceraldehyde3-phosphate | cytosol | 4.1.2.13, 4.1.2.7 | KMAKEL_03410 | -
rxn00554_c0: CTP:D-fructose-6-phosphate 1-phosphotransferase | CTP + D-fructose-6-phosphate → H+ + CDP + D-fructose-1,6-bisphosphate | cytosol | 2.7.1.11 | KMAKEL_06365 or KMAKEL_07600 | -
rxn00556_c0: UTP:D-fructose-6-phosphate 1-phosphotransferase | UTP + D-fructose-6-phosphate → H+ + UDP + D-fructose-1,6-bisphosphate | cytosol | 2.7.1.11 | KMAKEL_06365 or KMAKEL_07600 | -
rxn00557_c0: ITP:D-fructose-6-phosphate 1-phosphotransferase | ITP + D-fructose-6-phosphate → H+ + IDP + D-fructose-1,6-bisphosphate | cytosol | 2.7.1.11 | KMAKEL_06365 or KMAKEL_07600 | -
rxn02380_c0: beta-D-Glucose 6-phosphate ketol-isomerase | beta-D-Glucose 6-phosphate ⇌ D-fructose-6-phosphate | cytosol | 5.3.1.9 | KMAKEL_10555 | -
rxn00768_c0: glycerol hydro-lyase (3-hydroxypropanal-forming) | Glycerol → H2O + 3-Hydroxypropanal | cytosol | 4.2.1.30 | KMAKEL_02475 | -
rxn00769_c0: Glycerol hydro-lyase | Glycerol → H2O + Lactaldehyde | cytosol | 4.2.1.30 | KMAKEL_02475 | -
rxn01343_c0: ATP:Sedoheptulose 7-phosphate 1-phosphotransferase | ATP + Sedoheptulose7-phosphate → H+ + ADP + Sedoheptulose 1,7-bisphosphate | cytosol | 2.7.1.11 | KMAKEL_06365 or KMAKEL_07600 | -
rxn01346_c0: CTP:Sedoheptulose 7-phosphate 1-phosphotransferase | CTP + Sedoheptulose7-phosphate → H+ + CDP + Sedoheptulose 1,7-bisphosphate | cytosol | 2.7.1.11 | KMAKEL_06365 or KMAKEL_07600 | -
rxn01347_c0: UTP:Sedoheptulose 7-phosphate 1-phosphotransferase | UTP + Sedoheptulose7-phosphate → H+ + UDP + Sedoheptulose 1,7-bisphosphate | cytosol | 2.7.1.11 | KMAKEL_06365 or KMAKEL_07600 | -
rxn01348_c0: ITP:Sedoheptulose 7-phosphate 1-phosphotransferase | ITP + Sedoheptulose7-phosphate → H+ + IDP + Sedoheptulose 1,7-bisphosphate | cytosol | 2.7.1.11 | KMAKEL_06365 or KMAKEL_07600 | -
rxn01977_c0: alpha-D-Glucose 6-phosphate ketol-isomerase | D-glucose-6-phosphate ⇌ beta-D-Glucose 6-phosphate | cytosol | 5.3.1.9 | KMAKEL_10555 | -
rxn02314_c0: ATP:D-tagatose-6-phosphate 1-phosphotransferase | ATP + D-Tagatose 6-phosphate → H+ + ADP + D-Tagatose 1,6-biphosphate | cytosol | 2.7.1.11 | KMAKEL_06365 or KMAKEL_07600 or KMAKEL_17860 | -
rxn02315_c0: CTP:D-Tagatose 6-phosphate 1-phosphotransferase | CTP + D-Tagatose 6-phosphate → H+ + CDP + D-Tagatose 1,6-biphosphate | cytosol | 2.7.1.11 | KMAKEL_06365 or KMAKEL_07600 | -
rxn02316_c0: UTP:D-Tagatose 6-phosphate 1-phosphotransferase | UTP + D-Tagatose 6-phosphate → H+ + UDP + D-Tagatose 1,6-biphosphate | cytosol | 2.7.1.11 | KMAKEL_06365 or KMAKEL_07600 | -
rxn02317_c0: ITP:D-Tagatose 6-phosphate 1-phosphotransferase | ITP + D-Tagatose 6-phosphate → H+ + IDP + D-Tagatose 1,6-biphosphate | cytosol | 2.7.1.11 | KMAKEL_06365 or KMAKEL_07600 | -
rxn15107_c0: Glycerol hydro-lyase | Glycerol → H2O + D-Lactaldehyde | cytosol | 4.2.1.30 | KMAKEL_02475 | -
rxn15364_c0: alpha-D-Glucose 6-phosphate ketol-isomerase | 6-O-phosphonato-alpha-D-glucopyranose ⇌ 6-O-phosphonato-beta-D-fructofuranose | cytosol | 5.3.1.9 | KMAKEL_10555 | -
rxn15063_c0: CTP:D-fructose-6-phosphate 1-phosphotransferase | CTP + 6-O-phosphonato-beta-D-fructofuranose → H+ + CDP + 1,6-di-O-phosphonato-beta-D-fructofuranose | cytosol | 2.7.1.11 | KMAKEL_06365 or KMAKEL_07600 | -
rxn15065_c0: UTP:D-fructose-6-phosphate 1-phosphotransferase | UTP + 6-O-phosphonato-beta-D-fructofuranose → H+ + UDP + 1,6-di-O-phosphonato-beta-D-fructofuranose | cytosol | 2.7.1.11 | KMAKEL_06365 or KMAKEL_07600 | -
rxn15066_c0: ITP:D-fructose-6-phosphate 1-phosphotransferase | ITP + 6-O-phosphonato-beta-D-fructofuranose → H+ + IDP + 1,6-di-O-phosphonato-beta-D-fructofuranose | cytosol | 2.7.1.11 | KMAKEL_06365 or KMAKEL_07600 | -
rxn15493_c0: ATP:D-fructose-6-phosphate 1-phosphotransferase | ATP + 6-O-phosphonato-beta-D-fructofuranose → H+ + ADP + 1,6-di-O-phosphonato-beta-D-fructofuranose | cytosol | 2.7.1.11 | KMAKEL_06365 or KMAKEL_07600 | -